Riboflavin metabolism in Salmonella enterica subsp. enterica serovar Typhimurium str. LT2
Subsystem of Salmonella typhimurium LT2 (ModelSEED/ProjectNotebooks), a genome-scale metabolic model of Salmonella enterica subsp. enterica serovar Typhimurium str. LT2. It holds 9 reactions and 7 genes.
The model file names no subsystems; reactions are grouped by the subsystem or pathway that their identifiers have in BiGG, VMH, KEGG or MetaCyc, so a group may be only a fragment of its pathway.

1. GTP 7,8-8,9-dihydrolase (pyrophosphate-forming) (rxn00300), EC 3.5.4.25
   GTP + 3 H2O → Formate + 2,5-Diamino-6-(5'-phosphoribosylamino)-4-pyrimidineone + PPi + H+  (cytosol)
   Genes: peg_1657

2. 2,5-Diamino-6-hydroxy-4-(5-phosphoribosylamino)-pyrimidine (rxn02475), EC 3.5.4.26
   H2O + 2,5-Diamino-6-(5'-phosphoribosylamino)-4-pyrimidineone + H+ → NH3 + 5-Amino-6--5-phosphoribosylaminouracil  (cytosol)
   Genes: peg_401

3. 5-amino-6-(5-phosphoribitylamino)uracil:NADP+ 1'-oxidoreductase (rxn02474), EC 1.1.1.193
   5-Amino-6--5-phosphoribitylaminouracil + NADP ⇌ NADPH + 5-Amino-6--5-phosphoribosylaminouracil + H+  (cytosol)
   Genes: peg_401

4. pyrimidine phosphatase (rxn05039), EC 3.1.3.-, 3.1.3.104
   H2O + 5-Amino-6--5-phosphoribitylaminouracil → Phosphate + 4--1-D-Ribitylamino-5-aminouracil + H+  (cytosol)
   Genes: GAP

5. 6,7-Dimethyl-8-(1-D-ribityl)lumazine:6,7-dimethyl-8-(1-D-ribityl) (rxn03080), EC 2.5.1.78
   4--1-D-Ribitylamino-5-aminouracil + 3-4-dihydroxy-2-butanone4-phosphate ⇌ 6-7-Dimethyl-8--1-D-ribityllumazine + 2 H2O + Phosphate + H+  (cytosol)
   Genes: peg_402

6. 6,7-Dimethyl-8-(1-D-ribityl)lumazine:6,7-dimethyl-8-(1-D-ribityl) (rxn00048), EC 2.5.1.9
   2 6-7-Dimethyl-8--1-D-ribityllumazine → 4--1-D-Ribitylamino-5-aminouracil + Riboflavin  (cytosol)
   Genes: peg_1380

7. ATP:riboflavin 5'-phosphotransferase (rxn00392), EC 2.7.1.26
   ATP + Riboflavin ⇌ FMN + ADP  (cytosol)
   Genes: peg_46

8. ATP:FMN adenylyltransferase (rxn00122), EC 2.7.7.2
   FMN + ATP → FAD + PPi  (cytosol)
   Genes: peg_46

9. 3,4-Dihydroxy-2-butanone 4-phosphate synthase (rxn05040), EC 4.1.99.12
   D-Ribulose5-phosphate → Formate + 3-4-dihydroxy-2-butanone4-phosphate + H+  (cytosol)
   Genes: peg_1657 and peg_3086